Chloroalkane and chloroalkene degradation in Campylobacter gracilis
Subsystem of 824.5 (emmamglass/PATHGENN), a genome-scale metabolic model of Campylobacter gracilis. It holds 3 reactions and 3 genes.
The model file names no subsystems; reactions are grouped by the subsystem or pathway that their identifiers have in BiGG, VMH, KEGG or MetaCyc, so a group may be only a fragment of its pathway.
The model names genes by KEGG entries, such as mvu:Metvu_0884. These are probably homologs, not this organism's own genes.

reaction | equation | compartment | EC | gene rule | PMID
Reduced Ferredoxin:Acetylene Oxidoreductase (Atp-Hydrolysing) | Ethyne + H2O + ATP + H+ + Reducedferredoxin ⇌ Ethylene + ADP + Phosphate + Oxidizedferredoxin | cytosol | 1.18.6.1 | mvu:Metvu_0884 or mae:Maeo_0506 | -
rxn06890 | cis-3-Chloroallyl aldehyde + H2O → cis-3-Chloroacrylic acid + 3 H+ | cytosol | 1.2.1.3 | cgra:CGRAC_0397 | -
Chloroacetaldehyde:NAD+ oxidoreductase | 2-Chloroethanal + H2O + NAD ⇌ Chloroacetic acid + NADH + 2 H+ | cytosol | 1.2.1.-, 1.2.1.3 | cgra:CGRAC_0397 | -